Pentose and glucuronate interconversions in Pseudoxanthomonas suwonensis (strain 11-1)
Subsystem of Path2Models BMID000000141659, a genome-scale metabolic model of Pseudoxanthomonas suwonensis (strain 11-1). It holds 11 reactions and 10 genes.
The model assigns no subsystems; reactions are grouped by the KEGG pathway of their KEGG reaction, so a group may be only a fragment of its pathway. Arrows are two-way because the pipeline did not curate directions.

1. D-Ribulose-5-phosphate 3-epimerase, EC 5.1.3.1
   D-xylulose 5-phosphate(2-) <-> D-ribulose 5-phosphate(2-)  (intracellular)
   Genes: Psesu_2503
   KEGG R01529

2. ATP:D-xylulose 5-phosphotransferase, EC 2.7.1.17
   H(+) + D-xylulose 5-phosphate(2-) + ADP <-> ATP + D-Xylulose  (intracellular)
   Genes: Psesu_2931
   KEGG R01639

3. D-xylose aldose-ketose-isomerase, EC 5.3.1.5
   D-xylose <-> D-Xylulose  (intracellular)
   Genes: Psesu_2930
   KEGG R01432

4. UTP:alpha-D-glucose-1-phosphate uridylyltransferase, EC 2.7.7.9
   H(+) + diphosphate(3-) + UDP-D-glucose(2-) <-> H(+) + UTP (3-) + alpha-D-glucose 1-phosphate(2-)  (intracellular)
   Genes: Psesu_1390
   KEGG R00289

5. D-glucuronate aldose-ketose-isomerase, EC 5.3.1.12
   D-glucopyranuronate <-> D-fructuronate  (intracellular)
   Genes: Psesu_2911
   KEGG R01482

6. D-Mannonate:NAD+ 5-oxidoreductase, EC 1.1.1.57
   H(+) + NADH(2-) + D-fructuronate <-> D-mannonate + NAD(+)  (intracellular)
   Genes: Psesu_2922
   KEGG R02454

7. UDP-glucose:NAD+ 6-oxidoreductase, EC 1.1.1.22
   H2O + UDP-D-glucose(2-) + 2 NAD(+) <-> 3 H(+) + 2 NADH(2-) + UDP-alpha-D-glucuronate(3-)  (intracellular)
   Genes: Psesu_2997
   KEGG R00286

8. 2-Dehydro-3-deoxy-D-gluconate:NAD+ 5-oxidoreductase, EC 1.1.1.125, 1.1.1.127
   H(+) + NADH(2-) + 3-deoxy-D-glycero-hexo-2,5-diulosonate <-> 2-dehydro-3-deoxy-D-gluconate + NAD(+)  (intracellular)
   Genes: Psesu_0017
   KEGG R01542

9. D-Galacturonate aldose-ketose-isomerase, EC 5.3.1.12
   D-Tagaturonate <-> alpha-D-galacturonate  (intracellular)
   Genes: Psesu_2911
   KEGG R01983

10. 5-Dehydro-4-deoxy-D-glucuronate ketol-isomerase, EC 5.3.1.17
   5-dehydro-4-deoxy-D-glucuronate <-> 3-deoxy-D-glycero-hexo-2,5-diulosonate  (intracellular)
   Genes: Psesu_0018
   KEGG R04383

11. 2,5-dioxopentanoate:NADP+ 5-oxidoreductase, EC 1.2.1.-, 1.2.1.26, 1.2.1.3
   H2O + NADP(+) + 2,5-dioxopentanoate <-> 2 H(+) + 2-oxoglutarate + NADPH  (intracellular)
   Genes: Psesu_1242
   KEGG R00264

Genes: Psesu_2503, Psesu_2931, Psesu_2930, Psesu_1390, Psesu_2997, Psesu_2911, Psesu_2922, Psesu_0018, Psesu_0017, Psesu_1242